Tryptophan metabolism in Ailuropoda melanoleuca
Subsystem of Path2Models BMID000000141599, a genome-scale metabolic model of Ailuropoda melanoleuca. It holds 39 reactions and 41 genes.
The model assigns no subsystems; reactions are grouped by the KEGG pathway of their KEGG reaction, so a group may be only a fragment of its pathway. Arrows are two-way because the pipeline did not curate directions.

reaction | equation | compartment | EC | gene rule | PMID
(S)-3-Hydroxybutanoyl-CoA hydro-lyase | H2O + crotonoyl-CoA(4-) <-> (S)-3-hydroxybutanoyl-CoA(4-) | intracellular | 4.2.1.-, 4.2.1.116, 4.2.1.17, 4.2.1.55 | ECHS1 or EHHADH or HADHA | -
(S)-3-Hydroxybutanoyl-CoA:NAD+ oxidoreductase | H(+) + NADH(2-) + acetoacetyl-CoA(4-) <-> (S)-3-hydroxybutanoyl-CoA(4-) + NAD(+) | intracellular | 1.1.1.157, 1.1.1.211, 1.1.1.35 | HADH or EHHADH | -
2-oxoadipate dehydrogenase complex | CoA + 2-oxoadipate(2-) + NAD(+) <-> NADH(2-) + CO(2) + glutaryl-CoA(5-) | intracellular | 1.2.1.52, 1.2.4.2, 1.8.1.4, 2.3.1.61 | OGDHL or OGDH | -
Glutaryl-CoA:(acceptor) 2,3-oxidoreductase (decarboxylating) | CO(2) + crotonoyl-CoA(4-) + a reduced electron-transfer flavoprotein <-> Electron-transferring flavoprotein + glutaryl-CoA(5-) | intracellular | 1.3.8.6, 1.3.99.7 | GCDH | -
5-Hydroxykynurenamine decarboxy-lyase | H(+) + 5-hydroxy-L-kynurenine <-> CO(2) + 5-hydroxykynurenamine | intracellular | 4.1.1.28 | DDC | -
5-Hydroxykynurenamine:oxygen oxidoreductase(deaminating)(flavin-containing) | H2O + 5-hydroxykynurenamine + dioxygen <-> NH4(+) + H2O + hydrogen peroxide + quinoline-4,6-diol | intracellular | 1.4.3.4 | MAOB or MAOA | -
L-Tryptophan:oxygen oxidoreductase (deaminating) | H2O + dioxygen + L-tryptophan zwitterion <-> NH4(+) + hydrogen peroxide + 3-(indol-3-yl)pyruvate | intracellular | 1.4.3.2 | IL4I1 or LOC100476680 | -
L-Tryptophan:2-oxoglutarate aminotransferase | 2-oxoglutarate + L-tryptophan zwitterion <-> 3-(indol-3-yl)pyruvate + L-glutamate | intracellular | 2.6.1.27 | IL4I1 or LOC100476680 | -
3-Hydroxy-L-kynurenine:2-oxoglutarate aminotransferase | 2-oxoglutarate + 3-hydroxy-L-kynurenine zwitterion <-> 4-(2-amino-3-hydroxyphenyl)-2,4-dioxobutanoate + L-glutamate | intracellular | 2.6.1.7 | KYAT3 or AADAT or KYAT1 | -
L-Kynurenine:2-oxoglutarate aminotransferase | 2-oxoglutarate + L-kynurenine zwitterion <-> 4-(2-aminophenyl)-2,4-dioxobutanoate + L-glutamate | intracellular | 2.6.1.7 | KYAT3 or AADAT or KYAT1 | -
RXN-10139.c | pyruvate + L-tryptophan zwitterion <-> 3-(indol-3-yl)pyruvate + L-alanine zwitterion | intracellular | 2.6.1.-, 2.6.1.99 | IL4I1 or LOC100476680 | -
Formylkynurenine hydrolase | H(+) + N-formylanthranilate + L-alanine zwitterion <-> N-formyl-L-kynurenine zwitterion + H2O | intracellular | 3.7.1.3 | KYNU | -
L-tryptophan:oxygen 2,3-oxidoreductase (decyclizing) | dioxygen + L-tryptophan zwitterion <-> N-formyl-L-kynurenine zwitterion | intracellular | 1.13.11.11, 1.13.11.52 | IDO2 or IDO1 or TDO2 | -
N-Formyl-L-kynurenine amidohydrolase | H(+) + L-kynurenine zwitterion + formate <-> N-formyl-L-kynurenine zwitterion + H2O | intracellular | 3.5.1.9 | AFMID | -
L-Kynurenine hydrolase | H2O + L-kynurenine zwitterion <-> H(+) + anthranilate + L-alanine zwitterion | intracellular | 3.7.1.3 | KYNU | -
3-Hydroxy-L-kynurenine hydrolase | H2O + 3-hydroxy-L-kynurenine zwitterion <-> H(+) + L-alanine zwitterion + 3-hydroxyanthranilate | intracellular | 3.7.1.3 | KYNU | -
R02670 | 2 H(+) + 2 hydrogen peroxide + 2 superoxide + Cinnavalininate <-> 2 3-hydroxyanthranilate + 4 dioxygen | intracellular | 1.11.1.21, 1.11.1.6 | CAT | -
3-Hydroxyanthranilate:oxygen 3,4-oxidoreductase (decyclizing) | H(+) + cis,cis-2-amino-3-(3-oxoprop-1-enyl)but-2-enedioate <-> 3-hydroxyanthranilate + dioxygen | intracellular | 1.13.11.6 | HAAO | -
melatonin:oxygen 2,3-dioxygenase (indole-decyclizing) | melatonin + dioxygen <-> N1-acetyl-N2-formyl-5-methoxykynuramine | intracellular | 1.13.11.42, 1.13.11.52 | IDO2 or IDO1 | -
substrate,reduced-flaboprotein:oxygen oxidoreductase (RH-hydroxylating or -epoxidizing) | H2O + an oxidized flavoprotein + 6-hydroxymelatonin <-> melatonin + a reduced flavoprotein + dioxygen | intracellular | 1.14.14.1 | CYP1B1 or LOC100472774 | -
S-Adenosyl-L-homocysteine:N-acetylserotonin O-methyltransferase | H(+) + melatonin + S-adenosyl-L-homocysteine <-> S-adenosyl-L-methionine + N-acetylserotonin | intracellular | 2.1.1.4 | ASMT | -
Acetyl-CoA:aralkylamine N-acetyltransferase | H(+) + CoA + N-acetylserotonin <-> acetyl-CoA(4-) + serotonin | intracellular | 2.3.1.5, 2.3.1.87 | AANAT | -
Acetyl-CoA:acetyl-CoA C-acetyltransferase | CoA + acetoacetyl-CoA(4-) <-> 2 acetyl-CoA(4-) | intracellular | 2.3.1.16, 2.3.1.9 | ACAT2 or ACAT1 | -
5-hydroxytryptamine:oxygen 2,3-dioxygenase (indole-decyclizing) | Formyl-5-hydroxykynurenamine <-> serotonin + dioxygen | intracellular | 1.13.11.42, 1.13.11.52 | IDO2 or IDO1 | -
5-hydroxy-L-tryptophan:oxygen 2,3-dioxygenase (indole-decyclizing) | dioxygen + 5-hydroxy-L-tryptophan zwitterion <-> 5-hydroxy-N-formylkynurenine | intracellular | 1.13.11.42, 1.13.11.52 | IDO2 or IDO1 | -
Aryl-formylamine amidohydrolase | H2O + 5-hydroxy-N-formylkynurenine <-> H(+) + 5-hydroxy-L-kynurenine + formate | intracellular | 3.5.1.9 | AFMID | -
N-Formylanthranilate amidohydrolase | H2O + N-formylanthranilate <-> H(+) + anthranilate + formate | intracellular | 3.5.1.9 | AFMID | -
L-Kynurenine,NADPH:oxygen oxidoreductase (3-hydroxylating) | H2O + NADP(+) + 3-hydroxy-L-kynurenine zwitterion <-> H(+) + L-kynurenine zwitterion + dioxygen + NADPH | intracellular | 1.14.13.9 | KMO | -
L-Tryptophan,tetrahydrobiopterin:oxygen oxidoreductase (5-hydroxylating) | 5,6,7,8-tetrahydrobiopterin + dioxygen + L-tryptophan zwitterion <-> H2O + D-erythro-7,8-dihydrobiopterin + 5-hydroxy-L-tryptophan zwitterion | intracellular | 1.14.16.4 | TPH1 or TPH2 | -
5-Hydroxy-L-tryptophan decarboxy-lyase | H(+) + 5-hydroxy-L-tryptophan zwitterion <-> CO(2) + serotonin | intracellular | 4.1.1.28 | DDC | -
2-Amino-3-carboxymuconate semialdehyde carboxy-lyase | 2 H(+) + cis,cis-2-amino-3-(3-oxoprop-1-enyl)but-2-enedioate <-> CO(2) + 2-aminomuconic 6-semialdehyde | intracellular | 4.1.1.45 | ACMSD | -
L-Tryptophan decarboxy-lyase | H(+) + L-tryptophan zwitterion <-> CO(2) + tryptaminium | intracellular | 4.1.1.28 | DDC | -
Tryptamine:oxygen oxidoreductase(deaminating) | H(+) + H2O + dioxygen + tryptaminium <-> H(+) + NH4(+) + hydrogen peroxide + indole-3-acetaldehyde | intracellular | 1.4.3.21, 1.4.3.22, 1.4.3.4 | MAOB or MAOA or AOC1 | -
Indole-3-acetaldehyde:NAD+ oxidoreductase | H2O + indole-3-acetaldehyde + NAD(+) <-> 2 H(+) + NADH(2-) + indole-3-acetate | intracellular | 1.2.1.3 | ALDH1B1 or ALDH7A1 or ALDH9A1 or ALDH2 or ALDH3A2 | -
5-Hydroxyindoleacetaldehyde:NAD+ oxidoreductase | 2 H(+) + NADH(2-) + (5-hydroxyindol-3-yl)acetate <-> (5-hydroxyindol-3-yl)acetaldehyde + H2O + NAD(+) | intracellular | 1.2.1.3 | ALDH1B1 or ALDH7A1 or ALDH9A1 or ALDH2 or ALDH3A2 or AOX4 or AOX2 or AOX1 | -
5-Hydroxytryptamine:oxygen oxidoreductase(deaminating)(flavin-containing) | H(+) + H2O + serotonin + dioxygen <-> H(+) + (5-hydroxyindol-3-yl)acetaldehyde + NH4(+) + hydrogen peroxide | intracellular | 1.4.3.21, 1.4.3.22, 1.4.3.4 | MAOB or MAOA | -
5-hydroxyindoleacetaldehyde:oxygen oxidoreductase | H(+) + (5-hydroxyindol-3-yl)acetate + hydrogen peroxide <-> (5-hydroxyindol-3-yl)acetaldehyde + H2O + dioxygen | intracellular | 1.2.3.1 | AOX4 or AOX2 or AOX1 or ALDH1B1 or ALDH7A1 or ALDH9A1 or ALDH2 or ALDH3A2 | -
3-Hydroxykynurenamine:oxygen oxidoreductase(deaminating)(flavin-containing) | dioxygen + 3-Hydroxykynurenamine <-> NH4(+) + hydrogen peroxide + quinoline-4,8-diol | intracellular | 1.4.3.4 | MAOB or MAOA | -
S-Adenosyl-L-methionine:N-acetylserotonin O-methyltransferase | H(+) + S-adenosyl-L-homocysteine + 5-Methoxyindoleacetate <-> S-adenosyl-L-methionine + (5-hydroxyindol-3-yl)acetate | intracellular | 2.1.1.4 | ASMT | -